AGORA2 Alistipes nov ERR2221392: genome-scale metabolic model of Alistipes nov ERR2221392 (version 2.01)
AGORA2 reconstructs the metabolism of human-associated microbes: drafts from KBase/ModelSEED refined with the DEMETER pipeline (Heinken et al. 2023, PMID 36658342).

The model has 915 reactions, 909 metabolites and 401 genes. Metabolites by compartment: cytosol 731, extracellular space 89, periplasm 89.

Subsystems (reactions, genes):
- Transport, periplasmatic: 180, 0
- Glycerophospholipid metabolism: 96, 10
- Exchange/demand reaction: 95, 104
- Fatty acid synthesis: 92, 9
- Nucleotide interconversion: 40, 20
- Lipopolysaccharide biosynthesis: 30, 11
- Cell wall biosynthesis: 28, 14
- Pyrimidine synthesis: 23, 16
- Glycolysis/gluconeogenesis: 21, 20
- Peptide metabolism: 18, 3
- Folate metabolism: 18, 11
- NAD metabolism: 14, 10
- Terpenoid backbone biosynthesis: 13, 7
- Ubiquinone and other terpenoid-quinone biosynthesis: 12, 0
- Glycine, serine, alanine, and threonine metabolism: 12, 16
- Starch and sucrose metabolism: 12, 5
- Arginine and proline metabolism: 11, 14
- Purine synthesis: 11, 10
- Vitamin B2 metabolism: 11, 11
- Pentose phosphate pathway: 11, 11
- Citric acid cycle: 10, 12
- Aminosugar metabolism: 9, 9
- CoA synthesis: 9, 6
- Phenylalanine metabolism: 9, 8
- Pyrimidine catabolism: 9, 5
- Purine catabolism: 8, 6
- Pyruvate metabolism: 8, 7
- Reactions with no subsystem: 8, 1
- Vitamin B6 metabolism: 7, 6
- Vitamin B12 metabolism: 7, 2
- Fructose and mannose metabolism: 7, 8
- Glutamate metabolism: 6, 8
- Valine, leucine, and isoleucine metabolism: 6, 2
- Methionine and cysteine metabolism: 5, 6
- Alanine and aspartate metabolism: 5, 5
- Propanoate metabolism: 4, 7
- Cholesterol metabolism: 4, 2
- Galactose metabolism: 4, 6
- Histidine metabolism: 4, 4
- Fatty acid oxidation: 3, 4
- Lysine metabolism: 3, 2
- Nucleotide salvage pathway: 3, 2
- Glutathione metabolism: 2, 3
- Butanoate metabolism: 2, 2
- Nucleotide sugar metabolism: 2, 3
- Others: 2, 2
- ROS detoxification: 2, 5
- Thiamine metabolism: 2, 2
- Pentose and glucuronate interconversions: 1, 1
- Beta-alanine metabolism: 1, 1
- Aminobenzoate degradation: 1, 1
- Transport, extracellular: 1, 0
- Benzoate degradation: 1, 2
- Methane metabolism: 1, 3
- Urea cycle: 1, 0
- tRNA Charging: 1, 1
- Tetrahydrobiopterin metabolism: 1, 2
- Miscellaneous: 1, 0
- Drug metabolism: 1, 0
- Unassigned: 1, 2
- Glyoxylate and dicarboxylate metabolism: 1, 1
- Plant polysaccharide degradation: 1, 1
- Sulfur metabolism: 1, 1
- Tryptophan metabolism: 1, 1
- Tyrosine metabolism: 1, 2